LPlantarum (Anna-cell/mimeco): L-glutamate degradation II
Organism: an organism or community that the file does not name
8 reactions and 7 genes.

1. L-Aspartate:2-oxoglutarate aminotransferase, EC 2.6.1.1
   2-Oxoglutarate + L-Aspartate ⇌ Oxaloacetate + L-Glutamate  (cytosol)
   Genes: WP_003642620.1 or WP_003643296.1 or WP_016511714.1 or WP_025015639.1

2. L-Phenylalanine:2-oxoglutarate aminotransferase, EC 2.6.1.1, 2.6.1.57, 2.6.1.27
   2-Oxoglutarate + L-Phenylalanine ⇌ L-Glutamate + Phenylpyruvate  (cytosol)
   Genes: WP_003642620.1 or WP_003643296.1 or WP_013355168.1 or WP_016511714.1 or WP_025015639.1

3. L-Tyrosine:2-oxoglutarate aminotransferase, EC 2.6.1.1
   2-Oxoglutarate + L-Tyrosine ⇌ L-Glutamate + p-hydroxyphenylpyruvate  (cytosol)
   Genes: WP_003642620.1 or WP_003643296.1 or WP_013355168.1 or WP_016511714.1 or WP_025015639.1

4. L-Cysteine:2-oxoglutarate aminotransferase, EC 2.6.1.1
   2-Oxoglutarate + L-Cysteine ⇌ L-Glutamate + Mercaptopyruvate  (cytosol)
   Genes: WP_003642620.1 or WP_003643296.1 or WP_016511714.1 or WP_025015639.1

5. L-Cysteate:2-oxoglutarate aminotransferase, EC 2.6.1.1
   2-Oxoglutarate + L-Cysteate ⇌ L-Glutamate + 3-Sulfopyruvate  (cytosol)
   Genes: WP_003642620.1 or WP_003643296.1 or WP_016511714.1 or WP_025015639.1

6. 3-Sulfino-L-alanine:2-oxoglutarate aminotransferase, EC 2.6.1.1
   2-Oxoglutarate + 3-Sulfinoalanine ⇌ L-Glutamate + 3-Sulfinopyruvate  (cytosol)
   Genes: WP_003642620.1 or WP_003643296.1 or WP_016511714.1 or WP_025015639.1

7. L-erythro-4-Hydroxyglutamate:2-oxoglutarate aminotransferase, EC 2.6.1.1
   2-Oxoglutarate + (2S,4R)-2-amino-4-hydroxypentanedioate ⇌ L-Glutamate + (2R)-2-hydroxy-4-oxopentanedioate  (cytosol)
   Genes: WP_003642620.1 or WP_003643296.1 or WP_016511714.1 or WP_025015639.1

8. L-Aspartate ammonia-lyase, EC 4.3.1.1
   L-Aspartate → NH3 + Fumarate  (cytosol)
   Genes: WP_003641313.1 or WP_022638701.1

Genes: WP_003642620.1, WP_003643296.1, WP_016511714.1, WP_025015639.1, WP_003641313.1, WP_022638701.1, WP_013355168.1